Cardiolipin Biosynthesis CL(14:0/14:1(11Z)/14:1(11Z)/20:1(11Z)) (PW008274)

Organism: Saccharomyces cerevisiae S288C
Source: YMDB

Reactions of these enzymes among the pathway's metabolites:
1. PA(14:0/14:1(11Z)) + Hydrogen Ion + Cytidine triphosphate => Pyrophosphate + CDP-DG(14:0/14:1(11Z)); enzyme: Phosphatidate cytidylyltransferase (CDS1), Phosphatidate cytidylyltransferase, mitochondrial (TAM41)
2. CDP-DG(14:0/14:1(11Z)) + Glycerol 3-phosphate => PGP(16:0/16:0) + Hydrogen Ion + Cytidine monophosphate; enzyme: CDP-diacylglycerol--glycerol-3-phosphate 3-phosphatidyltransferase (PGS1)
3. PGP(16:0/16:0) + water => phosphate + PG(16:0/16:0); enzyme: Phosphatidylglycerophosphatase GEP4, mitochondrial (GEP4)
4. PG(16:0/16:0) + CDP-DG(14:1(11Z)/20:1(11Z)) => Cytidine monophosphate + Hydrogen Ion + CL(14:0/14:1(11Z)/14:1(11Z)/20:1(11Z)); enzyme: Cardiolipin synthase (CRD1)
5. CL(14:0/14:1(11Z)/14:1(11Z)/20:1(11Z)) => 1-MLCL(0:0/16:0/16:0/16:0); enzyme: Cld1p (N1P9W4)
6. 2-MLCL(16:0/16:0/16:0/0:0) => CL(14:0/14:1(11Z)/14:1(11Z)/20:1(11Z)); enzyme: Taz1p (N1NWI7)

Proteins:
Probable 1-acyl-sn-glycerol-3-phosphate acyltransferase (SLC1, YDL052C, P33333); Glycerol-3-phosphate O-acyltransferase 1 (GPT1, YBL011W, P32784); Glycerol-3-phosphate O-acyltransferase 2 (GPT2, YKR067W, P36148); Lysophospholipid acyltransferase (ALE1, YOR175C, Q08548); CDP-diacylglycerol--glycerol-3-phosphate 3-phosphatidyltransferase (PGS1, YCL004W, P25578); Phosphatidate cytidylyltransferase (CDS1, YBR029C, P38221); Cardiolipin synthase (CRD1, YDL142C, Q07560); Lipase 5 (TGL5, YOR081C, Q12043); Lipase 4 (TGL4, YKR089C, P36165); Phosphatidylglycerophosphatase GEP4, mitochondrial (GEP4, YHR100C, P38812); Taz1p (N1NWI7); Cld1p (N1P9W4); Mitochondrial distribution and morphology protein 35 (MDM35, YKL053C-A, O60200); Mitochondrial distribution and morphology protein 10 (MDM10, YAL010C, P18409); Maintenance of mitochondrial morphology protein 1 (MMM1, YLL006W, P41800); Mitochondrial distribution and morphology protein 34 (MDM34, YGL219C, P53083); Phosphatidate cytidylyltransferase, mitochondrial (TAM41, YGR046W, P53230); Protein UPS1, mitochondrial (UPS1, YLR193C, Q05776); Lysophosphatidic acid:oleoyl-CoA acyltransferase 1 (LOA1, YPR139C, Q06508); Mitochondrial distribution and morphology protein 12 (MDM12, YOL009C, Q92328)

Metabolites:
Coenzyme A; Glycerol 3-phosphate; Pyrophosphate; LPA(16:0/0:0); Cytidine triphosphate; Palmityl-CoA; Dihydroxyacetone phosphate; Cytidine monophosphate; NADPH; NADP; hexadec-2-enoyl-CoA; palmitoyl-CoA; hydron; water; phosphate; PA(16:0/16:1(9Z)); CL(14:0/14:1(11Z)/14:1(11Z)/20:1(11Z)); 1-MLCL(0:0/16:0/16:0/16:0); 2-MLCL(16:0/16:0/16:0/0:0); CDP-DG(14:0/14:1(11Z)); CDP-DG(14:1(11Z)/20:1(11Z)); PA(14:0/14:1(11Z)); PGP(16:0/16:0); PG(16:0/16:0); Glycerone phosphate